Pathway: Quorum sensing - Stenotrophomonas sp. 169
KEGG pathway steq02024
Organism: Stenotrophomonas sp. 169 (Prokaryotes > Bacteria > other Gammaproteobacteria > Stenotrophomonas)
Derived from the reference map by orthology, which does not show that the pathway is active here.
Only part of this genome's gene assignments is listed here.
Class: Cellular Processes > Cellular community - prokaryotes

[Interactions and regulation (reference wiring, genes placed by orthology)]
  ICJ04_10170 [ACSL] is linked to ICJ04_10180 [rpfC] via cis-11-Methyl-2-dodecenoic acid.

[Genes]
  ICJ04_00900: phospholipase C, phosphocholine-specific [K01114; EC 3.1.4.3]
  ribA (ICJ04_15785): GTP cyclohydrolase II RibA [K01497; EC 3.5.4.25]
  ICJ04_14710: 3-deoxy-7-phosphoheptulonate synthase class II [K01626; EC 2.5.1.54]
  ICJ04_15965: 3-deoxy-7-phosphoheptulonate synthase [K01626; EC 2.5.1.54]
  ICJ04_16570: anthranilate synthase component I [K01657; EC 4.1.3.27]
  ICJ04_16560: aminodeoxychorismate\/anthranilate synthase component II [K01658; EC 4.1.3.27]
  ICJ04_05490: pectate lyase [K01728; EC 4.2.2.2]
  ICJ04_10170: long-chain fatty acid--CoA ligase [K01897; EC 6.2.1.3]
  secA (ICJ04_03015): preprotein translocase subunit SecA [K03070; EC 7.4.2.8]
  secB (ICJ04_00695): preprotein translocase subunit SecB [K03071]
  secE (ICJ04_14910): preprotein translocase subunit SecE [K03073]
  secG (ICJ04_06700): preprotein translocase subunit SecG [K03075]
  secY (ICJ04_14745): preprotein translocase subunit SecY [K03076]
  ffh (ICJ04_05565): signal recognition particle protein [K03106; EC 3.6.5.4]
  ftsY (ICJ04_11310): fused signal recognition particle receptor [K03110]
  yajC (ICJ04_11025): preprotein translocase subunit YajC [K03210]
  yidC (ICJ04_18170): YidC/Oxa1 family membrane protein insertase [K03217]
  hfq (ICJ04_11655): host factor-I protein [K03666]
  ICJ04_10180: response regulator [K10715; EC 2.7.13.3]
  crp (ICJ04_16535): CRP/FNR family transcriptional regulator, cyclic AMP receptor protein [K10914]
  ribD (ICJ04_02845): bifunctional diaminohydroxyphosphoribosylaminopyrimidine deaminase/5-amino-6-(5-phosphoribosylamino)uracil reductase RibD [K11752; EC 3.5.4.26, 1.1.1.193]
  ICJ04_15035: S8 family peptidase [K14645; EC 3.4.21.-]
  ICJ04_12480: efflux transporter outer membrane subunit [K18139]
  ICJ04_13845: class I SAM-dependent methyltransferase [K20331; EC 2.1.1.349]
